sorbitol biosynthesis II in an organism or community that the file does not name
Subsystem of output (mishakula-group/BioEMMA_article), a genome-scale metabolic model of an organism or community that the file does not name. It holds 7 reactions and 2 genes.

1. D-Glucono-1,5-lactone lactonohydrolase (rxn01107_c0), EC 3.1.1.17
   H2O + Gluconolactone → H+ + GLCN  (cytosol)

2. ATP:D-Gluconate 6-phosphotransferase (rxn01275_c0), EC 2.7.1.12
   ATP + GLCN → H+ + ADP + 6-Phospho-D-gluconate  (cytosol)
   Genes: BJKHBEAE_02672 or BJKHBEAE_02771

3. L-Arabinono-1,5-lactone lactonohydrolase (rxn01829_c0), EC 3.1.1.17
   H2O + L-Arabinono-1,5-lactone → H+ + L-Arabinonate  (cytosol)

4. L-Gulono-1,4-lactone lactonohydrolase (rxn02100_c0), EC 3.1.1.17
   H2O + L-Gulonolactone ⇌ H+ + Gulonate  (cytosol)

5. epsilon-Caprolactone lactonohydrolase (rxn02663_c0), EC 3.1.1.17
   H2O + 2-Oxepanone → H+ + 6-Hydroxyhexanoate  (cytosol)

6. L-Dehydroascorbate lactonohydrolase (rxn03275_c0), EC 3.1.1.17
   H2O + Dehydroascorbate → 2,3-Dioxo-L-gulonate  (cytosol)

7. gluconolactonase (rxn12197_c0), EC 3.1.1.17
   H2O [cytosol] + Gluconolactone [cytosol] → GLCN [cytosol] + H+ [extracellular space]

Genes: BJKHBEAE_02672, BJKHBEAE_02771